A KEGG organism pathway
Organism: Dehalobacter sp. CP (Prokaryotes > Bacteria > Clostridia > Dehalobacter)
The steps and any description are KEGG's general ones. This genome's genes are matched to them by orthology.
Only part of this genome's gene assignments is listed here.

## Reaction sequence 1 (genes listed for only part of it)
(1) D-Fructose 6-phosphate + D-Glyceraldehyde 3-phosphate <=> D-Erythrose 4-phosphate + D-Xylulose 5-phosphate. Reaction R01067.
(2) D-Erythrose 4-phosphate + D-Fructose 6-phosphate <=> Sedoheptulose 7-phosphate + D-Glyceraldehyde 3-phosphate. Sedoheptulose 7-phosphate + D-Glyceraldehyde 3-phosphate <=> D-Erythrose 4-phosphate + D-Fructose 6-phosphate (R08575, EC 2.2.1.2). Catalysed by transaldolase: fsa (AAH944_14060).
(3) Sedoheptulose 7-phosphate + D-Glyceraldehyde 3-phosphate <=> D-Ribose 5-phosphate + D-Xylulose 5-phosphate. Reaction R01641.
(4) D-Xylulose 5-phosphate <=> D-Ribulose 5-phosphate. D-Ribulose 5-phosphate <=> D-Xylulose 5-phosphate (R01529, EC 5.1.3.1). Catalysed by ribulose-phosphate 3-epimerase: rpe (AAH944_04475).
(5) D-Ribulose 5-phosphate <=> D-Ribose 5-phosphate. D-Ribose 5-phosphate <=> D-Ribulose 5-phosphate (R01056, EC 5.3.1.6). Catalysed by ribose 5-phosphate isomerase B: rpiB (AAH944_14015).

## Reaction sequence 2 (genes listed for only part of it)
(1) beta-D-Glucose 6-phosphate => D-Glucono-1,5-lactone 6-phosphate. Reaction R02736 or R10907.
(2) D-Glucono-1,5-lactone 6-phosphate => 6-Phospho-D-gluconate. Reaction R02035.
(3) 6-Phospho-D-gluconate => D-Ribulose 5-phosphate. Reaction R01528 or R10221.
(4) D-Ribulose 5-phosphate <=> D-Xylulose 5-phosphate. Reaction R01529 (rpe), as in step 4 of reaction sequence 1.
(5) From the product of step 3: D-Ribulose 5-phosphate <=> D-Ribose 5-phosphate. Reaction R01056 (rpiB), as in step 5 of reaction sequence 1.
(6) D-Ribose 5-phosphate + D-Xylulose 5-phosphate <=> Sedoheptulose 7-phosphate + D-Glyceraldehyde 3-phosphate. Reaction R01641.
(7) Sedoheptulose 7-phosphate + D-Glyceraldehyde 3-phosphate <=> D-Erythrose 4-phosphate + D-Fructose 6-phosphate. Reaction R08575 (fsa), as in step 2 of reaction sequence 1.
(8) D-Erythrose 4-phosphate + D-Xylulose 5-phosphate <=> D-Fructose 6-phosphate + D-Glyceraldehyde 3-phosphate. Reaction R01067.
(9) D-Fructose 6-phosphate <=> alpha-D-Glucose 6-phosphate. alpha-D-Glucose 6-phosphate <=> D-Fructose 6-phosphate (R13199, EC 5.3.1.9). Catalysed by glucose-6-phosphate isomerase: AAH944_13495.
(10) alpha-D-Glucose 6-phosphate <=> beta-D-Glucose 6-phosphate (R02739, EC 5.3.1.9). Catalysed by glucose-6-phosphate isomerase: AAH944_13495.

## Reaction sequence 3 (genes listed for only part of it)
(1) D-Ribulose 5-phosphate + Formaldehyde <=> D-arabino-Hex-3-ulose 6-phosphate. Reaction R05338.
(2) D-arabino-Hex-3-ulose 6-phosphate <=> D-Fructose 6-phosphate. Reaction R05339.
(3) D-Fructose 6-phosphate => D-Fructose 1,6-bisphosphate. ATP + D-Fructose 6-phosphate <=> ADP + D-Fructose 1,6-bisphosphate (R00756, EC 2.7.1.11). Catalysed by 6-phosphofructokinase 1: pfkA (AAH944_08055).
(4) D-Fructose 1,6-bisphosphate <=> D-Glyceraldehyde 3-phosphate. D-Fructose 1,6-bisphosphate <=> Glycerone phosphate + D-Glyceraldehyde 3-phosphate (R01068, EC 4.1.2.13). Catalysed by fructose-bisphosphate aldolase, class II: fba (AAH944_13600).

## Further reactions
- D-Fructose 1,6-bisphosphate => D-Fructose 6-phosphate. D-Fructose 1,6-bisphosphate + H2O <=> D-Fructose 6-phosphate + Orthophosphate (R00762, EC 3.1.3.11). Catalysed by fructose-1,6-bisphosphatase II: glpX (AAH944_14055).
- alpha-D-Glucose 6-phosphate <=> beta-D-Fructose 6-phosphate (R02740, EC 5.3.1.9). Catalysed by glucose-6-phosphate isomerase: AAH944_13495.
- 2-Deoxy-D-ribose 5-phosphate <=> D-Glyceraldehyde 3-phosphate. 2-Deoxy-D-ribose 5-phosphate <=> D-Glyceraldehyde 3-phosphate + Acetaldehyde (R01066, EC 4.1.2.4). Catalysed by deoxyribose-phosphate aldolase: deoC (AAH944_12080).

The pathway described above: Pentose phosphate pathway - Dehalobacter sp. CP
KEGG pathway deha00030
Class: Metabolism > Carbohydrate metabolism

The pentose phosphate pathway is a process of glucose turnover that produces NADPH as reducing equivalents and pentoses as essential parts of nucleotides. There are two different phases in the pathway. One is irreversible oxidative phase in which glucose-6P is converted to ribulose-5P by oxidative decarboxylation, and NADPH is generated. The other is reversible non-oxidative phase in which phosphorylated sugars are interconverted to generate xylulose-5P, ribulose-5P, and ribose-5P. Phosphoribosyl pyrophosphate (PRPP) formed from ribose-5P is an activated compound used in the biosynthesis of histidine and purine/pyrimidine nucleotides. This pathway map also shows the Entner-Doudoroff pathway where 6-P-gluconate is dehydrated and then cleaved into pyruvate and glyceraldehyde-3P.

## Modules complete in this genome
- Pentose phosphate pathway, non-oxidative phase, fructose-6P => ribose-5P (M00007)
